One subsystem of AGORA2 Escherichia coli KTE118, a genome-scale metabolic model of Escherichia coli KTE118, version 2.01: 20 reactions and 41 genes.

reaction | equation | compartment | EC | gene rule | PMID
2-Hydroxy-3-oxoadipate glyoxylate-lyase (carboxylating) | 2-Hydroxy-3-oxoadipate + Carbon dioxide <-> 2-Oxoglutarate + glyoxylate + proton | cytosol | - | A1Y5_RS08490 | -
glyoxalate carboligase | 2 glyoxylate + proton -> 2-Hydroxy-3-oxopropanoate + Carbon dioxide | cytosol | 4.1.1.47 | A1Y5_RS17125 or WP_001331491.1 | -
hydroxypyruvate isomerase | 3-hydroxypyruvate <-> 2-Hydroxy-3-oxopropanoate | cytosol | 5.3.1.22 | A1Y5_RS05995 or A1Y5_RS17120 or WP_000943566.1 | -
tartronate semialdehyde reductase irreversible | 2-Hydroxy-3-oxopropanoate + proton + Nicotinamide adenine dinucleotide - reduced -> D-glycerate + Nicotinamide adenine dinucleotide | cytosol | - | (WP_000765828.1 or WP_001363040.1 or A1Y5_RS03650 or A1Y5_RS17115) or (WP_001363040.1 or WP_000765828.1 or A1Y5_RS03650 or A1Y5_RS17115) | -
Glycerate Kinase | ATP + D-glycerate -> D-Glycerate 2-phosphate + ADP + proton | cytosol | 2.7.1.165, 2.7.1.31 | WP_001296097.1 or A1Y5_RS11985 or A1Y5_RS07560 | -
tartronate semialdehyde reductase, NADP | 2-Hydroxy-3-oxopropanoate + proton + Nicotinamide adenine dinucleotide phosphate - reduced <-> D-glycerate + Nicotinamide adenine dinucleotide phosphate | cytosol | 1.1.1.60 | (WP_000765828.1 or WP_001363040.1 or A1Y5_RS03650 or A1Y5_RS17115) or (WP_000765828.1 or WP_001363040.1 or A1Y5_RS17115 or A1Y5_RS03650) | -
Glyoxylate Oxidase | glyoxylate + Water + Nicotinamide adenine dinucleotide -> 2 proton + Nicotinamide adenine dinucleotide - reduced + oxalate(2-) | cytosol | - | WP_000115979.1 or WP_000153502.1 or WP_001075686.1 or WP_000183978.1 or WP_000997839.1 | -
Glyoxylate synthase, reversible | Coenzyme A + proton + L-malate <-> Acetyl-CoA + glyoxylate + Water | cytosol | 2.3.3.9 | 1182709.3.415_44.peg or 1182709.3.4199_45.peg | -
Formate Dehydrogenase | Formate + Nicotinamide adenine dinucleotide -> Carbon dioxide + Nicotinamide adenine dinucleotide - reduced | cytosol | 1.2.1.2 | A1Y5_RS12560 or (A1Y5_RS12575 or A1Y5_RS12570) or A1Y5_RS12565 or A1Y5_RS12465 or (A1Y5_RS22655 or A1Y5_RS22660) or A1Y5_RS22670 or A1Y5_RS22665 or A1Y5_RS22650 | -
Glycolaldehyde dehydrogenase | glycolaldehyde + Water + Nicotinamide adenine dinucleotide <-> glycolate + 2 proton + Nicotinamide adenine dinucleotide - reduced | cytosol | 1.2.1.21 | A1Y5_RS12805 | -
Glycolate oxidase | glycolate + O2 -> glyoxylate + Hydrogen peroxide | cytosol | 1.1.3.15 | unknown gene and A1Y5_RS04410 | -
Glycolate oxidase | glycolate + Ubiquinone-8 -> glyoxylate + Ubiquinol-8 | cytosol | 1.1.3.15 | A1Y5_RS04415 and A1Y5_RS04420 and A1Y5_RS04410 | -
Glycolate oxidase | glycolate + Menaquinone 8 -> glyoxylate + Menaquinol 8 | cytosol | 1.1.3.15 | A1Y5_RS04420 and A1Y5_RS04410 and A1Y5_RS04415 | -
Glycolate oxidase | 2-Demethylmenaquinone 8 + glycolate -> 2-Demethylmenaquinol 8 + glyoxylate | cytosol | 1.1.3.15 | A1Y5_RS04410 and A1Y5_RS04420 and A1Y5_RS04415 | -
lacaldehyde reductase (S-propane-1,2-diol forming) | proton + (S)-lactaldehyde + Nicotinamide adenine dinucleotide - reduced <-> (S)-propane-1,2-diol + Nicotinamide adenine dinucleotide | cytosol | 1.1.1.77 | (A1Y5_RS05705 or WP_001363011.1) or (WP_001363011.1 or A1Y5_RS05705) | -
Phosphoglycolate Phosphatase | 2-phosphonatoglycolate(3-) + Water -> glycolate + hydrogenphosphate | cytosol | 3.1.3.18 | A1Y5_RS02435 or WP_001031712.1 | -
(R,R)-tartrate carboxy-lyase (D-glycerate-forming), irreversible | proton + L-tartrate -> Carbon dioxide + D-glycerate | cytosol | - | A1Y5_RS0125205 and A1Y5_RS0125205 | -
L(+)-tartrate dehydratase | L-tartrate -> Water + Oxaloacetate | cytosol | 4.2.1.32 | A1Y5_RS03915 or A1Y5_RS03920 | -
tartrate dehydrogenase | Nicotinamide adenine dinucleotide + L-tartrate <-> proton + Nicotinamide adenine dinucleotide - reduced + Oxaloglycolate | cytosol | 1.1.1.93 | (A1Y5_RS0125205 and A1Y5_RS0125205) or A1Y5_RS0125205 | -
meso-Tartaric acid:NAD+ oxidoreductase | Nicotinamide adenine dinucleotide + meso-Tartrate <-> proton + Nicotinamide adenine dinucleotide - reduced + Oxaloglycolate | cytosol | 1.1.1.93 | (A1Y5_RS0125205 and A1Y5_RS0125205) or A1Y5_RS0125205 | -

Genes: A1Y5_RS08490, A1Y5_RS12560, A1Y5_RS12575, A1Y5_RS12570, A1Y5_RS12565, A1Y5_RS12465, A1Y5_RS22655, A1Y5_RS22660, A1Y5_RS22670, A1Y5_RS22665, A1Y5_RS22650, A1Y5_RS12805, A1Y5_RS17125, WP_001331491.1, WP_000115979.1, WP_000153502.1, WP_001075686.1, WP_000183978.1, WP_000997839.1, 1182709.3.415_44.peg, 1182709.3.4199_45.peg, WP_001296097.1, A1Y5_RS11985, A1Y5_RS07560, A1Y5_RS04410, A1Y5_RS04415, A1Y5_RS04420, A1Y5_RS05995, A1Y5_RS17120, WP_000943566.1, A1Y5_RS05705, WP_001363011.1, A1Y5_RS02435, WP_001031712.1, A1Y5_RS0125205, A1Y5_RS03915, A1Y5_RS03920, WP_000765828.1, WP_001363040.1, A1Y5_RS03650, A1Y5_RS17115

Subsystem: Glyoxylate and dicarboxylate metabolism